model (LewisLabUCSD/iCHO3K): HISTIDINE METABOLISM
Organism: an organism or community that the file does not name
8 reactions and 18 genes.

reaction | equation | compartment | EC | gene rule | PMID
HISD: histidase | L-histidine => Ammonium + Urocanate; 3-(1H-Imidazol-4-yl)-2-propenoate | cytosol | - | 100753802 | -
URCN: Urocanase | H2O + Urocanate; 3-(1H-Imidazol-4-yl)-2-propenoate => 4-Imidazolone-5-propanoate | cytosol | 4.2.1.49 | 100761511 | -
IZPN: imidazolonepropionase | H2O + 4-Imidazolone-5-propanoate => H+ + N-Formimidoyl-L-glutamate | cytosol | 3.5.2, 3.5.2.7 | 100754101 | -
GluForTx: Glutamate formimidoyltransferase | H+ + N-Formimidoyl-L-glutamate + 5,6,7,8-Tetrahydrofolate => L-glutamate(1-) + 5-Formiminotetrahydrofolate | cytosol | 2.1.2.5, 4.3.1.4 | 100754097 | -
HISDC: histidine decarboxylase | H+ + L-histidine => CO2 + histamium | cytosol | 4.1.1.22, 4.1.1.28 | (100761742) or (100753889) | -
SAMHISTA: S-Adenosyl-L-methionine:histamine N-tele-methyltransferase | histamium + S-Adenosyl-L-methionine => H+ + N(tele)-methylhistaminium + S-Adenosyl-L-homocysteine | cytosol | 2.1.1.8 | (100759779) or (100761300) | -
MHISOR: N-Methylhistamine:oxygen oxidoreductase (deaminating) | O2 + H2O + N(tele)-methylhistaminium => Ammonium + Hydrogen peroxide + 1-methylimidazole-4-acetaldehyde | cytosol | - | (100771382) or (100762926) or (100762635) or (100763954) | -
MACOXO: 3-Methylimidazole acetaldehyde:NAD+ oxidoreductase | NAD(1-) + H2O + 1-methylimidazole-4-acetaldehyde => 2 H+ + NADH(2-) + 3-Methylimidazoleacetic acid | cytosol | - | (100757371) or (100755596) or (100759648) or (100756470) or (100768227) or (100763332) | -